1262998.0 (lanl/friendlyNets): Pyrimidine metabolism
Organism: Firmicutes bacterium CAG:102
49 reactions and 31 genes.
The model file names no subsystems; reactions are grouped by the subsystem or pathway that their identifiers have in BiGG, VMH, KEGG or MetaCyc, so a group may be only a fragment of its pathway.

reaction | equation | compartment | EC | gene rule | PMID
ATP:CMP phosphotransferase | ATP + CMP + H+ <=> ADP + CDP | cytosol | 2.7.4.14, 2.7.4.25 | CCX40527.1 or CCX39998.1 | -
ATP:CDP phosphotransferase | ATP + CDP => ADP + CTP | cytosol | 2.7.4.6 | - | -
2'-Deoxyuridine 5'-triphosphate:oxydized-thioredoxin 2'-oxidoreductase | trdrd + CTP => trdox + H2O + dCTP | cytosol | 1.17.4.2 | CCX40075.1 or CCX39158.1 | -
dCTP:cytidine 5'-phosphotransferase | dCTP + Cytidine <=> CMP + H+ + dCDP | cytosol | 2.7.1.48 | CCX39189.1 | -
ATP:dCMP phosphotransferase | dCMP + ATP + H+ <=> dCDP + ADP | cytosol | 2.7.4.14, 2.7.4.25 | CCX40527.1 or CCX39998.1 | -
dCTP:uridine 5'-phosphotransferase | Uridine + dCTP <=> H+ + UMP + dCDP | cytosol | 2.7.1.48 | CCX39189.1 | -
dATP:uridine 5'-phosphotransferase | dATP + Uridine <=> dADP + H+ + UMP | cytosol | 2.7.1.48 | CCX39189.1 | -
Uridine 5'-monophosphate phosphohydrolase | H2O + UMP => Phosphate + Uridine | cytosol | 3.1.3.5 | CCX41082.1 | -
dTTP:uridine 5'-phosphotransferase | Uridine + TTP => H+ + UMP + dTDP | cytosol | 2.7.1.48 | CCX39189.1 | -
dGTP:uridine 5'-phosphotransferase | dGTP + Uridine <=> H+ + UMP + dGDP | cytosol | 2.7.1.48 | CCX39189.1 | -
ATP:UMP phosphotransferase | ATP + H+ + UMP <=> ADP + UDP | cytosol | 2.7.4.14, 2.7.4.22, 2.7.4.4 | CCX41013.1 | -
dUTP:uridine 5'-phosphotransferase | Uridine + dUTP <=> H+ + UMP + dUDP | cytosol | 2.7.1.48 | CCX39189.1 | -
dUTP:cytidine 5'-phosphotransferase | dUTP + Cytidine <=> dUDP + CMP + H+ | cytosol | 2.7.1.48 | CCX39189.1 | -
ATP:dUMP phosphotransferase | ATP + H+ + dUMP <=> ADP + dUDP | cytosol | 2.7.4.4, 2.7.4.9 | CCX39559.1 | -
dGTP:cytidine 5'-phosphotransferase | dGTP + Cytidine <=> CMP + H+ + dGDP | cytosol | 2.7.1.48 | CCX39189.1 | -
ATP:dTMP phosphotransferase | ATP + H+ + dTMP <=> ADP + dTDP | cytosol | 2.7.4.12, 2.7.4.13, 2.7.4.9 | CCX39559.1 | -
ATP:dTDP phosphotransferase | ATP + dTDP => ADP + TTP | cytosol | 2.7.4.6 | - | -
dTTP:cytidine 5'-phosphotransferase | TTP + Cytidine => CMP + H+ + dTDP | cytosol | 2.7.1.48 | CCX39189.1 | -
UTP:uridine 5'-phosphotransferase | UTP + Uridine => UDP + H+ + UMP | cytosol | 2.7.1.48 | CCX39189.1 | -
Uridine:phosphate alpha-D-ribosyltransferase | Phosphate + Uridine <=> Uracil + Ribose 1-phosphate | cytosol | 2.4.2.2, 2.4.2.3 | CCX39971.1 | -
UMP:diphosphate phospho-alpha-D-ribosyltransferase | Uracil + PRPP => PPi + H+ + UMP | cytosol | 2.4.2.9 | CCX39576.1 | -
deoxyuridine:orthophosphate 2-deoxy-D-ribosyltransferase | Phosphate + Deoxyuridine <=> Uracil + deoxyribose-1-phosphate | cytosol | 2.4.2.1, 2.4.2.23, 2.4.2.3 | CCX39971.1 or CCX39216.1 | -
thymidine:phosphate deoxy-alpha-D-ribosyltransferase | Thymidine + Phosphate <=> Thymine + deoxyribose-1-phosphate | cytosol | 2.4.2.2, 2.4.2.4 | CCX39971.1 | -
Cytidine:orthophosphate alpha-D-ribosyltransferase | Phosphate + Cytidine <=> Cytosine + Ribose 1-phosphate | cytosol | 2.4.2.2 | CCX39971.1 | -
dATP:cytidine 5'-phosphotransferase | dATP + Cytidine <=> CMP + H+ + dADP | cytosol | 2.7.1.48 | CCX39189.1 | -
NADPH:oxidized-thioredoxin oxidoreductase | NADPH + H+ + trdox <=> NADP + trdrd | cytosol | 1.6.4.5, 1.8.1.9 | CCX40858.1 | -
2'-Deoxyuridine 5'-triphosphate:oxydized-thioredoxin 2'-oxidoreductase | UTP + trdrd => H2O + dUTP + trdox | cytosol | 1.17.4.2 | CCX40075.1 or CCX39158.1 | -
dUTP nucleotidohydrolase | H2O + dUTP => PPi + 2 H+ + dUMP | cytosol | 3.6.1.19, 3.6.1.23 | CCX39160.1 | -
2'-Deoxyuridine 5'-monophosphate phosphohydrolase | H2O + dUMP => Phosphate + Deoxyuridine | cytosol | 3.1.3.5 | CCX41082.1 | -
ATP:deoxyuridine 5'-phosphotransferase | Deoxyuridine + ATP => ADP + H+ + dUMP | cytosol | 2.7.1.21 | CCX39222.1 | -
5,10-Methylenetetrahydrofolate:dUMP C-methyltransferase | 5-10-Methylenetetrahydrofolate + dUMP => dTMP + Dihydrofolate | cytosol | 2.1.1.45 | CCX39811.1 | -
Thymidylate 5'-phosphohydrolase | dTMP + H2O => Phosphate + Thymidine | cytosol | 3.1.3.35, 3.1.3.5 | CCX41082.1 | -
ATP:thymidine 5'-phosphotransferase | ATP + Thymidine => ADP + H+ + dTMP | cytosol | 2.7.1.21 | CCX39222.1 | -
CTP diphosphohydrolase (diphosphate-forming) | H2O + CTP => PPi + CMP + 2 H+ | cytosol | 3.6.1.-, 3.6.1.65, 3.6.1.8 | CCX40159.1 | -
2'-Deoxycytidine 5'-monophosphate phosphohydrolase | H2O + dCMP => Deoxycytidine + Phosphate | cytosol | 3.1.3.-, 3.1.3.5 | CCX41082.1 | -
Deoxycytidine aminohydrolase | H2O + H+ + Deoxycytidine => NH3 + Deoxyuridine | cytosol | 3.5.4.14, 3.5.4.5 | CCX39273.1 | -
dCMP aminohydrolase | H2O + H+ + dCMP => dUMP + NH3 | cytosol | 3.5.4.12 | CCX39960.1 | -
(S)-Dihydroorotate amidohydrolase | S-Dihydroorotate + H2O <=> N-Carbamoyl-L-aspartate + H+ | cytosol | 3.5.2.3 | CCX41061.1 or CCX40248.1 | -
Cytidine-5'-monophosphate phosphohydrolase | H2O + CMP => Phosphate + Cytidine | cytosol | 3.1.3.5, 3.1.3.91 | CCX41082.1 | -
Cytidine aminohydrolase | H2O + H+ + Cytidine => NH3 + Uridine | cytosol | 3.5.4.5 | CCX39273.1 | -
P1,P4-bis(5'-uridyl)-tetraphosphate uridylohydrolase | UppppU + H2O => UTP + H+ + UMP | cytosol | 3.6.1.17 | CCX39183.1 or CCX39569.1 | -
Uridine triphosphate pyrophosphohydrolase | H2O + UTP => PPi + 2 H+ + UMP | cytosol | 3.6.1.19, 3.6.1.8 | CCX40159.1 | -
UTP:ammonia ligase(ADP-forming) | ATP + NH3 + UTP => ADP + Phosphate + CTP + 2 H+ | cytosol | 6.3.4.2 | - | -
hydrogen-carbonate:L-glutamine amido-ligase (ADP-forming, carbamate-phosphorylating) | H2O + 2 ATP + L-Glutamine + H2CO3 => 2 ADP + Phosphate + L-Glutamate + 2 H+ + Carbamoylphosphate | cytosol | 6.3.5.5 | CCX39333.1 or CCX41062.1 | -
Carbamoyl-phosphate:L-aspartate carbamoyltransferase | Carbamoylphosphate + L-Aspartate => Phosphate + H+ + N-Carbamoyl-L-aspartate | cytosol | 2.1.3.2 | CCX41067.1 or CCX40247.1 or CCX41068.1 | -
(S)-dihydroorotate:NAD+ oxidoreductase | NAD + S-Dihydroorotate <=> NADH + H+ + Orotate | cytosol | 1.3.1.14, 1.3.3.2 | CCX41064.1 or CCX41063.1 | -
Orotidine-5'-phosphate:diphosphate phospho-alpha-D-ribosyl-transferase | Orotate + PRPP => PPi + H+ + Orotidylic acid | cytosol | 2.4.2.10 | CCX41066.1 | -
orotidine-5'-phosphate carboxy-lyase (UMP-forming) | Orotidylic acid + H+ => UMP + CO2 | cytosol | 4.1.1.23 | CCX41065.1 | -
ATP:UDP phosphotransferase | ATP + UDP => ADP + UTP | cytosol | 2.7.4.6 | - | -